Ubiquinone and other terpenoid-quinone biosynthesis in Staphylococcus aureus M0900
Subsystem of AGORA2 Staphylococcus aureus M0900, a genome-scale metabolic model of Staphylococcus aureus M0900, version 2.01. It holds 24 reactions and 12 genes.

reaction | equation | compartment | EC | gene rule | PMID
HBZOPT: Hydroxybenzoate octaprenyltransferase | 4-hydroxybenzoate + all-trans-Octaprenyl diphosphate -> 3-Octaprenyl-4-hydroxybenzoate + Diphosphate | cytosol | 2.5.1.39 | - | -
OPHBDC: Octaprenyl-hydroxybenzoate decarboxylase | 3-Octaprenyl-4-hydroxybenzoate + H+ -> 2-Octaprenylphenol + CO2 | cytosol | 4.1.1.- | - | -
OPHHX3: 2-Octaprenylphenol hydroxylase (anaerobic) | 2-Octaprenylphenol + 2 ATP + 3 H2O + NAD+ -> 2-Octaprenyl-6-hydroxyphenol + 2 ADP + 3 H+ + NADH + 2 phosphate | cytosol | - | - | -
OHPHM: 2-octaprenyl-6-hydroxyphenol methylase | 2-Octaprenyl-6-hydroxyphenol + S-Adenosyl-L-methionine -> 2-Octaprenyl-6-methoxyphenol + S-Adenosyl-L-homocysteine + H+ | cytosol | 2.1.1.222, 2.1.1.64 | - | -
OMPHHX3: 2-octaprenyl-6-methoxyphenol hydroxylase (anaerobic) | 2-Octaprenyl-6-methoxyphenol + 2 ATP + 3 H2O + NAD+ -> 2-Octaprenyl-6-methoxy-1,4-benzoquinol + 2 ADP + 3 H+ + NADH + 2 phosphate | cytosol | 1.14.13.- | - | -
OMBZLM: 2-Octaprenyl-6-methoxy-benzoquinol methylase | 2-Octaprenyl-6-methoxy-1,4-benzoquinol + S-Adenosyl-L-methionine -> 2-Octaprenyl-3-methyl-6-methoxy- 1,4-benzoquinol + S-Adenosyl-L-homocysteine + H+ | cytosol | 2.1.1.201 | - | -
OMMBLHX3: 2-Octaprenyl-3-methyl-6-methoxy-1,4-benzoquinol hydroxylase (anaerobic) | 2-Octaprenyl-3-methyl-6-methoxy- 1,4-benzoquinol + 2 ATP + 3 H2O + NAD+ -> 2-Octaprenyl-3-methyl-5-hydroxy-6-methoxy-1,4-benzoquinol + 2 ADP + 3 H+ + NADH + 2 phosphate | cytosol | 1.14.13.- | - | -
DMQMT: 3-Dimethylubiquinonol 3-methyltransferase | 2-Octaprenyl-3-methyl-5-hydroxy-6-methoxy-1,4-benzoquinol + S-Adenosyl-L-methionine -> S-Adenosyl-L-homocysteine + H+ + Ubiquinol-8 | cytosol | 2.1.1.64 | - | -
AMMQT72: S-adenosylmethione,2-demthylmenaquinone methyltransferase (menaquinone 7) | S-Adenosyl-L-homocysteine + Menaquinol 7 + NADP+ -> 2-Demethylmenaquinone 7 + S-Adenosyl-L-methionine + NADPH | cytosol | - | - | -
DHNAOT7: 1,4-dihydroxy-2-naphthoate polyprenyltransferase | 2-Demethylmenaquinone 7 + CO2 + NADH + Diphosphate -> 1,4-Dihydroxy-2-naphthoate + all-trans-Heptaprenyl diphosphate + NAD+ | cytosol | 2.5.1.74 | - | -
DHNAOT: 1,4-dihydroxy-2-naphthoate octaprenyltransferase | 1,4-Dihydroxy-2-naphthoate + all-trans-Octaprenyl diphosphate -> 2-Demethylmenaquinone 8 + CO2 + H+ + Diphosphate | cytosol | - | 1213733.3.908.peg | -
AMMQT8r: S-adenosylmethione:2-demthylmenaquinone methyltransferase (menaquinone 8) | 2-Demethylmenaquinone 8 + S-Adenosyl-L-methionine <-> S-Adenosyl-L-homocysteine + H+ + Menaquinone 8 | cytosol | - | 1213733.3.187.peg or 1213733.3.1382.peg | -
DHNAOT4: 1,4-dihydroxy-2-naphthoate octaprenyltransferase | 1,4-Dihydroxy-2-naphthoate + H+ + all-trans-Octaprenyl diphosphate -> 2-Demethylmenaquinol 8 + CO2 + Diphosphate | cytosol | 2.5.1.74 | - | -
AMMQLT8: S-adenosylmethione:2-demthylmenaquinole methyltransferase (menaquinone 8) | 2-Demethylmenaquinol 8 + S-Adenosyl-L-methionine -> S-Adenosyl-L-homocysteine + H+ + Menaquinol 8 | cytosol | 2.1.1.163 | - | -
2S6HCC: 2 succinyl 6 hydroxy 2 4 cyclohexadiene 1 carboxylate synthase | 2-Oxoglutarate + H+ + Isochorismate <-> 2-Succinyl-6-hydroxy-2,4-cyclohexadiene-1-carboxylate + CO2 + Pyruvate | cytosol | 4.2.99.20, 2.2.1.9 | - | -
SUCBZS: O-succinylbenzoate-CoA synthase | 2-Succinyl-6-hydroxy-2,4-cyclohexadiene-1-carboxylate -> H2O + o-Succinylbenzoate | cytosol | 4.2.1.- | 1213733.3.1757.peg | -
SUCBZL: o-succinylbenzoate-CoA ligase | ATP + CoA + o-Succinylbenzoate -> AMP + Diphosphate + O-Succinylbenzoyl-CoA | cytosol | 6.2.1.26 | 1213733.3.1758.peg | -
DHNAS: 1,4-dihydroxy-2-naphthoyl-CoA synthase | H+ + O-Succinylbenzoyl-CoA -> 1,4-Dihydroxy-2-naphthoyl-CoA + H2O | cytosol | - | B469_RS08785 | -
NCOAH: 1,4-dihydroxy-2-naphthoyl-CoA hydrolase | 1,4-Dihydroxy-2-naphthoyl-CoA + H2O -> CoA + 1,4-Dihydroxy-2-naphthoate + H+ | cytosol | - | 1213733.3.813.peg | -
NPHS: naphthoate synthase | O-Succinylbenzoyl-CoA -> CoA + 1,4-Dihydroxy-2-naphthoate | cytosol | 4.1.3.36 | 1213733.3.912.peg | -
4HPL: 4-hydroxybenzoate:pyruvate ligase, reversible | 4-hydroxybenzoate + Pyruvate <-> chorismate | cytosol | - | - | -
ICHORS: isochorismate synthase | chorismate <-> Isochorismate | cytosol | 5.4.99.6 | 1213733.3.909.peg | -
SEPHCHS: 2-succinyl-5-enolpyruvyl-6-hydroxy-3-cyclohexene-1-carboxylic-acid synthase | 2-Oxoglutarate + H+ + Isochorismate -> 2-Succinyl-5-enolpyruvyl-6-hydroxy-3-cyclohexene-1-carboxylate + CO2 | cytosol | 2.2.1.9 | 1213733.3.910.peg | -
SHCHCS3: 2-succinyl-6-hydroxy-2,4-cyclohexadiene-1-carboxylate synthase | 2-Succinyl-5-enolpyruvyl-6-hydroxy-3-cyclohexene-1-carboxylate -> 2-Succinyl-6-hydroxy-2,4-cyclohexadiene-1-carboxylate + Pyruvate | cytosol | 4.2.99.20 | 1213733.3.911.peg or 1213733.3.1245.peg | -

Genes: 1213733.3.187.peg, 1213733.3.1382.peg, 1213733.3.908.peg, B469_RS08785, 1213733.3.909.peg, 1213733.3.813.peg, 1213733.3.912.peg, 1213733.3.910.peg, 1213733.3.911.peg, 1213733.3.1245.peg, 1213733.3.1758.peg, 1213733.3.1757.peg